# De Novo Triacylglycerol Biosynthesis TG(i-22:0/21:0/13:0) (PW166895)

Organism: Bos taurus
Category: Metabolic
Propagated by homology from PW042775

## Summary
A triglyceride (TG, triacylglycerol, TAG, or triacylglyceride) is an ester derived from glycerol and three fatty acids. Triglycerides are the main constituents of body fat in humans and other animals, as well as vegetable fat. They are also present in the blood to enable the bidirectional transference of adipose fat and blood glucose from the liver, and are a major component of human skin oils. (Wikipedia) De novo biosynthesis of triglycerides is also known as the phosphatidic acid pathway, and it is mainly associated with the liver and adipose tissue. All membrane-localized enzymes are coloured dark green in the image. First, dihydroxyacetone phosphate (or glycerone phosphate) from glycolysis is used by the cytosolic enzyme glycerol-3-phosphate dehydrogenase [NAD(+)] to synthesize sn-glycerol 3-phosphate. Second, the mitochondrial outer membrane enzyme glycerol-3-phosphate acyltransferase esterifies an acyl-group to the sn-1 position of sn-glycerol 3-phosphate to form 1-acyl-sn-glycerol 3-phosphate (lysophosphatidic acid or LPA). The next three steps are localized to the endoplasmic reticulum membrane. The enzyme 1-acyl-sn-glycerol-3-phosphate acyltransferase converts LPA into phosphatidic acid (1,2-diacyl-sn-glycerol 3-phosphate) by esterifying an acyl-group to the sn-2 position of the glycerol backbone. Next, magnesium-dependent phosphatidate phosphatase catalyzes the conversion of phosphatidic acid into diacylglycerol. Last, the enzyme diacylglycerol O-acyltransferase synthesizes triacylglycerol from diacylglycerol and a fatty acyl-CoA.

## Reactions among these elements
1. Dihydroxyacetone phosphate + NADH => Glycerol 3-phosphate + NAD; enzyme: Glycerol-3-phosphate dehydrogenase [NAD(+)], cytoplasmic (GPD1)
2. Isodocosanoyl-CoA + Glycerol 3-phosphate => Coenzyme A + LysoPA(i-22:0/0:0); enzyme: Glycerol-3-phosphate acyltransferase (GNPAT)
3. LysoPA(i-22:0/0:0) + Heneicosanoyl-CoA => Coenzyme A + PA(i-22:0/21:0); enzyme: 1-Acyl-sn-glycerol-3-phosphate acyltransferase
4. PA(i-22:0/21:0) + Water => DG(i-22:0/21:0/0:0) + Phosphate; enzyme: Phosphatidate phosphatase
5. DG(i-22:0/21:0/0:0) + Tridecanoyl-CoA => TG(i-22:0/21:0/13:0) + Coenzyme A; enzyme: Diacylglycerol O-acyltransferase

## Proteins
Glycerol-3-phosphate dehydrogenase [NAD(+)], cytoplasmic (GPD1, Q5EA88)

## Metabolites
Coenzyme A; DG(i-22:0/21:0/0:0); Dihydroxyacetone phosphate; Glycerol 3-phosphate; Heneicosanoyl-CoA; Hydrogen Ion; Isodocosanoyl-CoA; LysoPA(i-22:0/0:0); NAD; NADH; PA(i-22:0/21:0); Phosphate; TG(i-22:0/21:0/13:0); Tridecanoyl-CoA; Water